Sulfur cycle - Shewanella baltica OS117
KEGG pathway sbs01320
Organism: Shewanella baltica OS117 (Prokaryotes > Bacteria > other Gammaproteobacteria > Shewanella)
Projected from a reference pathway through KEGG orthologs, so not all of it need apply to this organism.
Only part of this genome's gene assignments is listed here.
Class: Pathway map

Sulfur is one of the six most common chemical elements CHNOPS that constitute living organisms. This map shows a biogeochemical cycle of sulfur compounds and how different microorganisms are responsible for chemical transformations under different environments including atmospheric, hydrospheric and lithospheric environments. Details of chemical reactions and responsible enzymes are shown in map00920 for Sulfur metabolism. Here chemical transformations are represented by KEGG modules, including sulfur reduction from elemental sulfur to hydrogen sulfide by sulfur-reducing bacteria and archaea, sulfide oxidation from hydrogen sulfide to elemental sulfur by sulfur-oxidizing phototrophs, sulfur oxidataion from thiosulfate to sulfate by sulfur-oxidizing chemotrophs, dissimilatory sulfate reduction by sulfate-reducing bacteria and archaea, and assimilatory sulfate reduction by both prokaryotes and eukaryotes excluding animals.

Assimilatory sulfate reduction, sulfate => H2S (module M00176, complete in this genome):
Step 1: Sulfate => Adenylyl sulfate. ATP + Sulfate <=> Diphosphate + Adenylyl sulfate (R00529, EC 2.7.7.4). Catalysed by sulfate adenylyltransferase subunit 1: Sbal117_3547; sulfate adenylyltransferase subunit 2: Sbal117_3548.
Step 2: Adenylyl sulfate => 3'-Phosphoadenylyl sulfate. ATP + Adenylyl sulfate <=> ADP + 3'-Phosphoadenylyl sulfate (R00509, EC 2.7.1.25). Catalysed by adenylylsulfate kinase: Sbal117_3545.
Step 3: 3'-Phosphoadenylyl sulfate => Sulfite. Thioredoxin + 3'-Phosphoadenylyl sulfate <=> Thioredoxin disulfide + Sulfite + Adenosine 3',5'-bisphosphate (R02021, EC 1.8.4.8). Catalysed by phosphoadenosine phosphosulfate reductase: Sbal117_3555.
Step 4: Sulfite => Hydrogen sulfide. Hydrogen sulfide + 3 NADP+ + 3 H2O <=> Sulfite + 3 NADPH + 3 H+ (R00858, EC 1.8.1.2). Catalysed by sulfite reductase (NADPH) flavoprotein alpha-component: Sbal117_3557; sulfite reductase (NADPH) hemoprotein beta-component: Sbal117_3556.

Further reactions:
  Hydrogen sulfide => L-Cysteine. O-Acetyl-L-serine + Hydrogen sulfide <=> L-Cysteine + Acetate (R00897, EC 2.5.1.47). Catalysed by cysteine synthase: Sbal117_2376, Sbal117_2793.
  Links Tetrathionate and Thiosulfate. Tetrathionate + 2 e- <=> 2 Thiosulfate (R10150). Catalysed by tetrathionate reductase subunit A: Sbal117_0691; tetrathionate reductase subunit B: Sbal117_0693; tetrathionate reductase subunit C: Sbal117_0692.
  Links S,S-Dimethyl-beta-propiothetin and Acrylic acid + Dimethyl sulfide. S,S-Dimethyl-beta-propiothetin <=> Dimethyl sulfide + Acrylic acid (R02574, EC 4.4.1.3). Catalysed by dimethylpropiothetin dethiomethylase: Sbal117_0357.

Modules complete in this genome:
  Cysteine biosynthesis, serine => cysteine (M00021)
  Assimilatory sulfate reduction, sulfate => H2S (M00176)
